One subsystem of bin_148 (David-Lee86/min-com-choc), a genome-scale metabolic model of an organism or community that the file does not name: 4 reactions and 5 genes.

1. beta-D-Glucose 6-phosphate ketol-isomerase
   α-D-glucose 6-phosphate ⇌ β-D-fructofuranose 6-phosphate  (cytosol)
   Genes: (bin_148_contig8_204870_206609_+) or (bin_148_contig8_203753_204853_+)

2. D-mannose-6-phosphate aldose-ketose-isomerase
   β-D-fructofuranose 6-phosphate → D-mannopyranose 6-phosphate  (cytosol)
   Genes: (bin_148_contig18_103638_103859_-) or (bin_148_contig18_102898_103605_-)

3. D-Mannose 6-phosphate 1,6-phosphomutase
   D-mannopyranose 6-phosphate → α-D-mannose 1-phosphate  (cytosol)
   Genes: bin_148_contig5_160663_162072_-

4. GTP:alpha-D-mannose-1-phosphate guanylyltransferase
   H+ + α-D-mannose 1-phosphate + GTP → GDP-α-D-mannose + diphosphate  (cytosol)
   Genes: (bin_148_contig18_103638_103859_-) or (bin_148_contig18_102898_103605_-)

Genes: bin_148_contig18_103638_103859_-, bin_148_contig18_102898_103605_-, bin_148_contig8_204870_206609_+, bin_148_contig8_203753_204853_+, bin_148_contig5_160663_162072_-

Subsystem: GDP-mannose biosynthesis